AGORA2 Escherichia coli O104 H4 str Ec11 4988: Flavonoid, isoflavonoid, and polyphenol metabolism
Organism: Escherichia coli O104 H4 str Ec11 4988
24 reactions and 22 genes.

1. S-Adenosyl-L-methionine:zymosterol C-methyltransferase
   S-Adenosyl-L-methionine + zymosterol <-> S-Adenosyl-L-homocysteine + Fecosterol + H+  (cytosol)
   Genes: BAE65_RS15395 or WP_000816232.1

2. S-Adenosyl-L-methionine: Cycloartenol Methyltransferase
   S-Adenosyl-L-methionine + Cycloartenol <-> 24-Methylenecycloartanol + S-Adenosyl-L-homocysteine + H+  (cytosol)
   Genes: WP_000816232.1 or BAE65_RS15395

3. S-Adenosyl-L-methionine:cytochrome-c-L-lysine N6-methyltransferase
   Protein N6,N6-dimethyl-L-lysine + S-Adenosyl-L-methionine <-> Protein N6,N6,N6-trimethyl-L-lysine + S-Adenosyl-L-homocysteine  (cytosol)
   Genes: BAE65_RS12365

4. S-Adenosyl-L-methionine:calmodulin-L-lysine N6-methyltransferase
   S-Adenosyl-L-methionine + Calmodulin L-lysine <-> S-Adenosyl-L-homocysteine + Calmodulin N6-methyl-L-lysine + H+  (cytosol)
   Genes: BAE65_RS12365

5. S-adenosyl-L-methionine:16-methoxy-2,3-dihydro-3-hydroxytabersonine N-methyltransferase
   16-Methoxy-2,3-dihydro-3-hydroxytabersonine + S-Adenosyl-L-methionine <-> S-Adenosyl-L-homocysteine + Deacetoxyvindoline + H+  (cytosol)
   Genes: WP_000805455.1 or BAE65_RS25600

6. S-Adenosyl-L-methionine:5,7,4-trihydroxyflavone 4-O-methyltransferase
   S-Adenosyl-L-methionine + Apigenin <-> Acacetin + S-Adenosyl-L-homocysteine + H+  (cytosol)
   Genes: WP_000098911.1 or BAE65_RS08705

7. hydroxycinnamoyl-CoA:anthocyanidin 3,5-diglucoside 5-O-glucoside-6-O-hydroxycinnamoyltransferase
   Caffeoyl-CoA + Pelargonidin 3,5-di-beta-D-glucoside <-> CoA + H+ + Pelargonidin 3-glucoside 5-caffeoylglucoside  (cytosol)
   Genes: BAE65_RS21100

8. hydroxycinnamoyl-CoA:anthocyanidin 3,5-diglucoside 5-O-glucoside-6-O-hydroxycinnamoyltransferase
   Caffeoyl-CoA + Delphinidin 3,5-diglucoside <-> CoA + Delphinidin 3-glucoside 5-caffoyl-glucoside + H+  (cytosol)
   Genes: BAE65_RS21100

9. hydroxycinnamoyl-CoA:anthocyanidin 3,5-diglucoside 5-O-glucoside-6-O-hydroxycinnamoyltransferase
   4-coumaroyl-CoA(4-) + Pelargonidin 3,5-di-beta-D-glucoside <-> Pelargonidin 3-O-beta-D-glucoside 5-O-(6-coumaroyl-beta-D-glucoside) + CoA  (cytosol)
   Genes: BAE65_RS21100

10. hydroxycinnamoyl-CoA:anthocyanidin 3,5-diglucoside 5-O-glucoside-6-O-hydroxycinnamoyltransferase
   4-coumaroyl-CoA(4-) + Delphinidin 3,5-diglucoside <-> Delphinidin 3-O-beta-D-glucoside 5-O-(6-coumaroyl-beta-D-glucoside) + CoA  (cytosol)
   Genes: BAE65_RS21100

11. hydroxycinnamoyl-CoA:anthocyanidin 3,5-diglucoside 5-O-glucoside-6-O-hydroxycinnamoyltransferase
   Caffeoyl-CoA + Cyanin <-> Cyanidin 3-glucoside 5-caffeoylglucoside + CoA + H+  (cytosol)
   Genes: BAE65_RS21100

12. hydroxycinnamoyl-CoA:anthocyanidin 3,5-diglucoside 5-O-glucoside-6-O-hydroxycinnamoyltransferase
   4-coumaroyl-CoA(4-) + Cyanin <-> Cyanidin 3-O-beta-D-glucoside 5-O-(6-coumaroyl-beta-D-glucoside) + CoA  (cytosol)
   Genes: BAE65_RS21100

13. Kievitone-hydrate hydro-lyase
   Kievitone hydrate <-> H2O + Kievitone  (cytosol)
   Genes: BAE65_RS06720

14. 4-Methylumbelliferyl-acetate acylhydrolase
   4-Methylumbelliferyl acetate + H2O <-> Acetate + H+ + Hymecromone  (cytosol)
   Genes: BAE65_RS01290 or WP_000801832.1

15. Malonyl-CoA:anthranilate N-malonyltransferase
   anthranilate + Malonyl-CoA <-> CoA + N-Malonylanthranilate  (cytosol)
   Genes: WP_001186650.1 or BAE65_RS25755

16. (R)-mandelate:NAD+ 2-oxidoreductase
   NAD+ + (R)-Mandelate <-> Benzoylformate + H+ + NADH  (cytosol)
   Genes: WP_001289162.1 or BAE65_RS18990 or WP_000799956.1

17. Orsellinate carboxy-lyase
   H+ + Orsellinate <-> CO2 + Orcinol  (cytosol)
   Genes: WP_000863197.1

18. quercetin:oxygen 2,3-oxidoreductase (decyclizing)
   O2 + Quercetin <-> 2-Protocatechoylphloroglucinolcarboxylate + carbon monoxide  (cytosol)
   Genes: WP_000639066.1

19. (R)-(+)-Citronellal:NAD+ Oxidoreductase
   H2O + NAD+ + (R)-(+)-Citronellal <-> Citronellate + 2 H+ + NADH  (cytosol)
   Genes: WP_001289162.1 or BAE65_RS18990 or WP_000799956.1

20. (S)-(-)-Citronellal:NAD+ Oxidoreductase
   H2O + NAD+ + (S)-3,7-Dimethyloct-6-enal <-> Citronellate + 2 H+ + NADH  (cytosol)
   Genes: WP_001289162.1 or WP_000799956.1 or BAE65_RS18990

21. thiomorpholine-3-carboxylate:NADP+ 5,6-oxidoreductase
   NADP+ + Thiomorpholine 3-carboxylate <-> 3,4-Dehydrothiomorpholine-3-carboxylate + H+ + NADPH  (cytosol)
   Genes: WP_001028096.1 or BAE65_RS03870

22. thiomorpholine-3-carboxylate:NAD+ 5,6-oxidoreductase
   NAD+ + Thiomorpholine 3-carboxylate <-> 3,4-Dehydrothiomorpholine-3-carboxylate + H+ + NADH  (cytosol)
   Genes: WP_001028096.1 or BAE65_RS03870

23. violaxanthin-neoxanthin isomerase (epoxide-opening)
   Violaxanthin <-> Neoxanthin  (cytosol)
   Genes: BAE65_RS24885 or BAE65_RS02595

24. violaxanthin-neoxanthin isomerase (epoxide-opening)
   9-cis-Neoxanthin <-> 9-cis-Violaxanthin  (cytosol)
   Genes: BAE65_RS02595 or BAE65_RS24885

Genes: BAE65_RS15395, WP_000816232.1, BAE65_RS12365, BAE65_RS21100, BAE65_RS06720, BAE65_RS01290, WP_000801832.1, WP_001186650.1, BAE65_RS25755, WP_000805455.1, BAE65_RS25600, WP_001289162.1, BAE65_RS18990, WP_000799956.1, WP_000863197.1, WP_000639066.1, WP_000098911.1, BAE65_RS08705, WP_001028096.1, BAE65_RS03870, BAE65_RS24885, BAE65_RS02595